ceramide degradation in an organism or community that the file does not name
Subsystem of Andres (Talon-Jost/SynCom), a genome-scale metabolic model of an organism or community that the file does not name. It holds 5 reactions and 1 gene.

1. N-Acylsphingosine amidohydrolase, EC 3.5.1.23
   H2O + Ceramide -> Carboxylic acid + Sphingoid  (cytosol)
   Genes: gnl_DSMZ_unitig_0_quiver_consensus_3378022_3376079

2. ATP:sphingosine 1-phosphotransferase, EC 2.7.1.91
   ATP + Sphingoid -> ADP + Sphingosine 1-phosphate  (cytosol)

3. N-acylsphingosine amidohydrolase, EC 3.5.1.23
   H2O + Dihydroceramide -> Carboxylic acid + Sphinganine  (cytosol)
   Genes: gnl_DSMZ_unitig_0_quiver_consensus_3378022_3376079

4. ATP:sphinganine 1-phosphotransferase, EC 2.7.1.91
   ATP + Sphinganine -> H+ + ADP + Sphinganine 1-phosphate  (cytosol)

5. Phytoceramide amidohydrolase, EC 3.5.1.23
   H2O + Ceramide II -> Carboxylic acid + Phytosphingosine  (cytosol)
   Genes: gnl_DSMZ_unitig_0_quiver_consensus_3378022_3376079